modelPP_EST (edkerk/pcSecYeastSpecies): Reactions with no subsystem (part 118 of 129)
Organism: Komagataella phaffii GS115
18090 reactions and 849 genes.

reaction | equation | compartment | EC | gene rule | PMID
r_PAS_chr3_0475_peptide_translation | 1974 H2O + 987 ATP + 987 GTP + 18 L-Tyrosyl-tRNA(Tyr) + 11 L-Alanyl-tRNA(Ala) + 19 L-Arginyl-tRNA(Arg) + 29 L-Asparaginyl-tRNA(Asn) + L-Cysteinyl-tRNA(Cys) + 16 L-Glutaminyl-tRNA(Gln) + 15 Glycyl-tRNA(Gly) + 8 L-Histidyl-tRNA(His) + 48 L-Isoleucyl-tRNA(Ile) + 67 L-Leucyl-tRNA(Leu) + 24 L-Lysine-tRNA (Lys) + 11 L-Methionyl-tRNA (Met) + 23 L-Phenylalanyl-tRNA(Phe) + 26 L-Prolyl-tRNA(Pro) + 46 L-Seryl-tRNA(Ser) + 24 L-Threonyl-tRNA(Thr) + 3 L-Tryptophanyl-tRNA(Trp) + 31 L-Valyl-tRNA(Val) + 32 L-Aspartyl-tRNA(Asp) + 41 L-Glutamyl-tRNA(Glu) → 1974 H+ + 1974 Phosphate + 987 ADP + 987 GDP + 18 tRNA(Tyr) + 11 tRNA(Ala) + 19 tRNA(Arg) + 29 tRNA(Asn) + tRNA(Cys) + 16 tRNA(Gln) + 15 tRNA(Gly) + 8 tRNA(His) + 48 tRNA(Ile) + 67 tRNA(Leu) + 24 tRNA(Lys) + 11 tRNA(Met) + 23 tRNA(Phe) + 26 tRNA(Pro) + 46 tRNA(Ser) + 24 tRNA(Thr) + 3 tRNA(Trp) + 31 tRNA(Val) + 32 tRNA(Asp) + 41 tRNA (Glu) + PAS_chr3_0475_peptide | cytoplasm | - | - | -
r_PAS_chr3_0483_peptide_translation | 1882 H2O + 941 ATP + 941 GTP + 31 L-Tyrosyl-tRNA(Tyr) + 15 L-Alanyl-tRNA(Ala) + 21 L-Arginyl-tRNA(Arg) + 31 L-Asparaginyl-tRNA(Asn) + 4 L-Cysteinyl-tRNA(Cys) + 20 L-Glutaminyl-tRNA(Gln) + 33 Glycyl-tRNA(Gly) + 14 L-Histidyl-tRNA(His) + 30 L-Isoleucyl-tRNA(Ile) + 43 L-Leucyl-tRNA(Leu) + 21 L-Lysine-tRNA (Lys) + 12 L-Methionyl-tRNA (Met) + 25 L-Phenylalanyl-tRNA(Phe) + 18 L-Prolyl-tRNA(Pro) + 26 L-Seryl-tRNA(Ser) + 28 L-Threonyl-tRNA(Thr) + 15 L-Tryptophanyl-tRNA(Trp) + 23 L-Valyl-tRNA(Val) + 32 L-Aspartyl-tRNA(Asp) + 28 L-Glutamyl-tRNA(Glu) → 1882 H+ + 1882 Phosphate + 941 ADP + 941 GDP + 31 tRNA(Tyr) + 15 tRNA(Ala) + 21 tRNA(Arg) + 31 tRNA(Asn) + 4 tRNA(Cys) + 20 tRNA(Gln) + 33 tRNA(Gly) + 14 tRNA(His) + 30 tRNA(Ile) + 43 tRNA(Leu) + 21 tRNA(Lys) + 12 tRNA(Met) + 25 tRNA(Phe) + 18 tRNA(Pro) + 26 tRNA(Ser) + 28 tRNA(Thr) + 15 tRNA(Trp) + 23 tRNA(Val) + 32 tRNA(Asp) + 28 tRNA (Glu) + PAS_chr3_0483_peptide | cytoplasm | - | - | -
r_PAS_chr3_0509_peptide_translation | 610 H2O + 305 ATP + 305 GTP + 5 L-Alanyl-tRNA(Ala) + 3 L-Arginyl-tRNA(Arg) + 11 L-Asparaginyl-tRNA(Asn) + 6 L-Glutaminyl-tRNA(Gln) + 11 Glycyl-tRNA(Gly) + 4 L-Histidyl-tRNA(His) + 10 L-Isoleucyl-tRNA(Ile) + 9 L-Leucyl-tRNA(Leu) + 22 L-Lysine-tRNA (Lys) + 3 L-Methionyl-tRNA (Met) + 10 L-Phenylalanyl-tRNA(Phe) + 9 L-Prolyl-tRNA(Pro) + 14 L-Seryl-tRNA(Ser) + 13 L-Threonyl-tRNA(Thr) + 9 L-Valyl-tRNA(Val) + 7 L-Aspartyl-tRNA(Asp) + 6 L-Glutamyl-tRNA(Glu) → 610 H+ + 610 Phosphate + 305 ADP + 305 GDP + 5 tRNA(Ala) + 3 tRNA(Arg) + 11 tRNA(Asn) + 6 tRNA(Gln) + 11 tRNA(Gly) + 4 tRNA(His) + 10 tRNA(Ile) + 9 tRNA(Leu) + 22 tRNA(Lys) + 3 tRNA(Met) + 10 tRNA(Phe) + 9 tRNA(Pro) + 14 tRNA(Ser) + 13 tRNA(Thr) + 9 tRNA(Val) + 7 tRNA(Asp) + 6 tRNA (Glu) + PAS_chr3_0509_peptide | cytoplasm | - | - | -
r_PAS_chr3_0515_peptide_translation | 1854 H2O + 927 ATP + 927 GTP + 21 L-Tyrosyl-tRNA(Tyr) + 30 L-Alanyl-tRNA(Ala) + 26 L-Arginyl-tRNA(Arg) + 21 L-Asparaginyl-tRNA(Asn) + 17 L-Glutaminyl-tRNA(Gln) + 26 Glycyl-tRNA(Gly) + 18 L-Histidyl-tRNA(His) + 18 L-Isoleucyl-tRNA(Ile) + 36 L-Leucyl-tRNA(Leu) + 28 L-Lysine-tRNA (Lys) + 18 L-Methionyl-tRNA (Met) + 23 L-Phenylalanyl-tRNA(Phe) + 25 L-Prolyl-tRNA(Pro) + 27 L-Seryl-tRNA(Ser) + 15 L-Threonyl-tRNA(Thr) + 13 L-Tryptophanyl-tRNA(Trp) + 33 L-Valyl-tRNA(Val) + 38 L-Aspartyl-tRNA(Asp) + 30 L-Glutamyl-tRNA(Glu) → 1854 H+ + 1854 Phosphate + 927 ADP + 927 GDP + 21 tRNA(Tyr) + 30 tRNA(Ala) + 26 tRNA(Arg) + 21 tRNA(Asn) + 17 tRNA(Gln) + 26 tRNA(Gly) + 18 tRNA(His) + 18 tRNA(Ile) + 36 tRNA(Leu) + 28 tRNA(Lys) + 18 tRNA(Met) + 23 tRNA(Phe) + 25 tRNA(Pro) + 27 tRNA(Ser) + 15 tRNA(Thr) + 13 tRNA(Trp) + 33 tRNA(Val) + 38 tRNA(Asp) + 30 tRNA (Glu) + PAS_chr3_0515_peptide | cytoplasm | - | - | -
r_PAS_chr3_0534_peptide_translation | 1086 H2O + 543 ATP + 543 GTP + 9 L-Tyrosyl-tRNA(Tyr) + 13 L-Alanyl-tRNA(Ala) + 16 L-Arginyl-tRNA(Arg) + 7 L-Asparaginyl-tRNA(Asn) + 4 L-Cysteinyl-tRNA(Cys) + 20 L-Glutaminyl-tRNA(Gln) + 13 Glycyl-tRNA(Gly) + 4 L-Histidyl-tRNA(His) + 17 L-Isoleucyl-tRNA(Ile) + 21 L-Leucyl-tRNA(Leu) + 23 L-Lysine-tRNA (Lys) + 8 L-Methionyl-tRNA (Met) + 7 L-Phenylalanyl-tRNA(Phe) + 29 L-Prolyl-tRNA(Pro) + 10 L-Seryl-tRNA(Ser) + 11 L-Threonyl-tRNA(Thr) + 17 L-Valyl-tRNA(Val) + 14 L-Aspartyl-tRNA(Asp) + 28 L-Glutamyl-tRNA(Glu) → 1086 H+ + 1086 Phosphate + 543 ADP + 543 GDP + 9 tRNA(Tyr) + 13 tRNA(Ala) + 16 tRNA(Arg) + 7 tRNA(Asn) + 4 tRNA(Cys) + 20 tRNA(Gln) + 13 tRNA(Gly) + 4 tRNA(His) + 17 tRNA(Ile) + 21 tRNA(Leu) + 23 tRNA(Lys) + 8 tRNA(Met) + 7 tRNA(Phe) + 29 tRNA(Pro) + 10 tRNA(Ser) + 11 tRNA(Thr) + 17 tRNA(Val) + 14 tRNA(Asp) + 28 tRNA (Glu) + PAS_chr3_0534_peptide | cytoplasm | - | - | -
r_PAS_chr3_0538_peptide_translation | 4450 H2O + 2225 ATP + 2225 GTP + 37 L-Tyrosyl-tRNA(Tyr) + 69 L-Alanyl-tRNA(Ala) + 56 L-Arginyl-tRNA(Arg) + 50 L-Asparaginyl-tRNA(Asn) + 21 L-Cysteinyl-tRNA(Cys) + 36 L-Glutaminyl-tRNA(Gln) + 47 Glycyl-tRNA(Gly) + 27 L-Histidyl-tRNA(His) + 93 L-Isoleucyl-tRNA(Ile) + 144 L-Leucyl-tRNA(Leu) + 38 L-Lysine-tRNA (Lys) + 18 L-Methionyl-tRNA (Met) + 77 L-Phenylalanyl-tRNA(Phe) + 70 L-Prolyl-tRNA(Pro) + 70 L-Seryl-tRNA(Ser) + 56 L-Threonyl-tRNA(Thr) + 11 L-Tryptophanyl-tRNA(Trp) + 73 L-Valyl-tRNA(Val) + 53 L-Aspartyl-tRNA(Asp) + 66 L-Glutamyl-tRNA(Glu) → 4450 H+ + 4450 Phosphate + 2225 ADP + 2225 GDP + 37 tRNA(Tyr) + 69 tRNA(Ala) + 56 tRNA(Arg) + 50 tRNA(Asn) + 21 tRNA(Cys) + 36 tRNA(Gln) + 47 tRNA(Gly) + 27 tRNA(His) + 93 tRNA(Ile) + 144 tRNA(Leu) + 38 tRNA(Lys) + 18 tRNA(Met) + 77 tRNA(Phe) + 70 tRNA(Pro) + 70 tRNA(Ser) + 56 tRNA(Thr) + 11 tRNA(Trp) + 73 tRNA(Val) + 53 tRNA(Asp) + 66 tRNA (Glu) + PAS_chr3_0538_peptide | cytoplasm | - | - | -
r_PAS_chr3_0614_peptide_translation | 3846 H2O + 1923 ATP + 1923 GTP + 41 L-Tyrosyl-tRNA(Tyr) + 71 L-Alanyl-tRNA(Ala) + 46 L-Arginyl-tRNA(Arg) + 60 L-Asparaginyl-tRNA(Asn) + 11 L-Cysteinyl-tRNA(Cys) + 60 L-Glutaminyl-tRNA(Gln) + 65 Glycyl-tRNA(Gly) + 15 L-Histidyl-tRNA(His) + 50 L-Isoleucyl-tRNA(Ile) + 104 L-Leucyl-tRNA(Leu) + 34 L-Lysine-tRNA (Lys) + 14 L-Methionyl-tRNA (Met) + 38 L-Phenylalanyl-tRNA(Phe) + 73 L-Prolyl-tRNA(Pro) + 70 L-Seryl-tRNA(Ser) + 45 L-Threonyl-tRNA(Thr) + 3 L-Tryptophanyl-tRNA(Trp) + 59 L-Valyl-tRNA(Val) + 49 L-Aspartyl-tRNA(Asp) + 53 L-Glutamyl-tRNA(Glu) → 3846 H+ + 3846 Phosphate + 1923 ADP + 1923 GDP + 41 tRNA(Tyr) + 71 tRNA(Ala) + 46 tRNA(Arg) + 60 tRNA(Asn) + 11 tRNA(Cys) + 60 tRNA(Gln) + 65 tRNA(Gly) + 15 tRNA(His) + 50 tRNA(Ile) + 104 tRNA(Leu) + 34 tRNA(Lys) + 14 tRNA(Met) + 38 tRNA(Phe) + 73 tRNA(Pro) + 70 tRNA(Ser) + 45 tRNA(Thr) + 3 tRNA(Trp) + 59 tRNA(Val) + 49 tRNA(Asp) + 53 tRNA (Glu) + PAS_chr3_0614_peptide | cytoplasm | - | - | -
r_PAS_chr3_0685_peptide_translation | 846 H2O + 423 ATP + 423 GTP + 10 L-Tyrosyl-tRNA(Tyr) + 12 L-Alanyl-tRNA(Ala) + 9 L-Arginyl-tRNA(Arg) + 13 L-Asparaginyl-tRNA(Asn) + 4 L-Cysteinyl-tRNA(Cys) + 16 L-Glutaminyl-tRNA(Gln) + 14 Glycyl-tRNA(Gly) + L-Histidyl-tRNA(His) + 11 L-Isoleucyl-tRNA(Ile) + 14 L-Leucyl-tRNA(Leu) + 13 L-Lysine-tRNA (Lys) + 5 L-Methionyl-tRNA (Met) + 18 L-Phenylalanyl-tRNA(Phe) + 4 L-Prolyl-tRNA(Pro) + 15 L-Seryl-tRNA(Ser) + 10 L-Threonyl-tRNA(Thr) + L-Tryptophanyl-tRNA(Trp) + 18 L-Valyl-tRNA(Val) + 12 L-Aspartyl-tRNA(Asp) + 11 L-Glutamyl-tRNA(Glu) → 846 H+ + 846 Phosphate + 423 ADP + 423 GDP + 10 tRNA(Tyr) + 12 tRNA(Ala) + 9 tRNA(Arg) + 13 tRNA(Asn) + 4 tRNA(Cys) + 16 tRNA(Gln) + 14 tRNA(Gly) + tRNA(His) + 11 tRNA(Ile) + 14 tRNA(Leu) + 13 tRNA(Lys) + 5 tRNA(Met) + 18 tRNA(Phe) + 4 tRNA(Pro) + 15 tRNA(Ser) + 10 tRNA(Thr) + tRNA(Trp) + 18 tRNA(Val) + 12 tRNA(Asp) + 11 tRNA (Glu) + PAS_chr3_0685_peptide | cytoplasm | - | - | -
r_PAS_chr3_0690_peptide_translation | 1178 H2O + 589 ATP + 589 GTP + 14 L-Tyrosyl-tRNA(Tyr) + 17 L-Alanyl-tRNA(Ala) + 10 L-Arginyl-tRNA(Arg) + 10 L-Asparaginyl-tRNA(Asn) + L-Cysteinyl-tRNA(Cys) + 23 L-Glutaminyl-tRNA(Gln) + 15 Glycyl-tRNA(Gly) + 10 L-Histidyl-tRNA(His) + 20 L-Isoleucyl-tRNA(Ile) + 41 L-Leucyl-tRNA(Leu) + 10 L-Lysine-tRNA (Lys) + 2 L-Methionyl-tRNA (Met) + 11 L-Phenylalanyl-tRNA(Phe) + 5 L-Prolyl-tRNA(Pro) + 31 L-Seryl-tRNA(Ser) + 9 L-Threonyl-tRNA(Thr) + 2 L-Tryptophanyl-tRNA(Trp) + 20 L-Valyl-tRNA(Val) + 14 L-Aspartyl-tRNA(Asp) + 29 L-Glutamyl-tRNA(Glu) → 1178 H+ + 1178 Phosphate + 589 ADP + 589 GDP + 14 tRNA(Tyr) + 17 tRNA(Ala) + 10 tRNA(Arg) + 10 tRNA(Asn) + tRNA(Cys) + 23 tRNA(Gln) + 15 tRNA(Gly) + 10 tRNA(His) + 20 tRNA(Ile) + 41 tRNA(Leu) + 10 tRNA(Lys) + 2 tRNA(Met) + 11 tRNA(Phe) + 5 tRNA(Pro) + 31 tRNA(Ser) + 9 tRNA(Thr) + 2 tRNA(Trp) + 20 tRNA(Val) + 14 tRNA(Asp) + 29 tRNA (Glu) + PAS_chr3_0690_peptide | cytoplasm | - | - | -
r_PAS_chr3_0787_peptide_translation | 2322 H2O + 1161 ATP + 1161 GTP + 36 L-Tyrosyl-tRNA(Tyr) + 25 L-Alanyl-tRNA(Ala) + 34 L-Arginyl-tRNA(Arg) + 36 L-Asparaginyl-tRNA(Asn) + 8 L-Cysteinyl-tRNA(Cys) + 18 L-Glutaminyl-tRNA(Gln) + 35 Glycyl-tRNA(Gly) + 16 L-Histidyl-tRNA(His) + 37 L-Isoleucyl-tRNA(Ile) + 52 L-Leucyl-tRNA(Leu) + 34 L-Lysine-tRNA (Lys) + 11 L-Methionyl-tRNA (Met) + 38 L-Phenylalanyl-tRNA(Phe) + 31 L-Prolyl-tRNA(Pro) + 35 L-Seryl-tRNA(Ser) + 24 L-Threonyl-tRNA(Thr) + 9 L-Tryptophanyl-tRNA(Trp) + 28 L-Valyl-tRNA(Val) + 35 L-Aspartyl-tRNA(Asp) + 38 L-Glutamyl-tRNA(Glu) → 2322 H+ + 2322 Phosphate + 1161 ADP + 1161 GDP + 36 tRNA(Tyr) + 25 tRNA(Ala) + 34 tRNA(Arg) + 36 tRNA(Asn) + 8 tRNA(Cys) + 18 tRNA(Gln) + 35 tRNA(Gly) + 16 tRNA(His) + 37 tRNA(Ile) + 52 tRNA(Leu) + 34 tRNA(Lys) + 11 tRNA(Met) + 38 tRNA(Phe) + 31 tRNA(Pro) + 35 tRNA(Ser) + 24 tRNA(Thr) + 9 tRNA(Trp) + 28 tRNA(Val) + 35 tRNA(Asp) + 38 tRNA (Glu) + PAS_chr3_0787_peptide | cytoplasm | - | - | -
r_PAS_chr3_0856_peptide_translation | 4122 H2O + 2061 ATP + 2061 GTP + 31 L-Tyrosyl-tRNA(Tyr) + 67 L-Alanyl-tRNA(Ala) + 28 L-Arginyl-tRNA(Arg) + 55 L-Asparaginyl-tRNA(Asn) + 9 L-Cysteinyl-tRNA(Cys) + 49 L-Glutaminyl-tRNA(Gln) + 63 Glycyl-tRNA(Gly) + 19 L-Histidyl-tRNA(His) + 64 L-Isoleucyl-tRNA(Ile) + 106 L-Leucyl-tRNA(Leu) + 81 L-Lysine-tRNA (Lys) + 11 L-Methionyl-tRNA (Met) + 56 L-Phenylalanyl-tRNA(Phe) + 53 L-Prolyl-tRNA(Pro) + 71 L-Seryl-tRNA(Ser) + 49 L-Threonyl-tRNA(Thr) + 8 L-Tryptophanyl-tRNA(Trp) + 58 L-Valyl-tRNA(Val) + 76 L-Aspartyl-tRNA(Asp) + 76 L-Glutamyl-tRNA(Glu) → 4122 H+ + 4122 Phosphate + 2061 ADP + 2061 GDP + 31 tRNA(Tyr) + 67 tRNA(Ala) + 28 tRNA(Arg) + 55 tRNA(Asn) + 9 tRNA(Cys) + 49 tRNA(Gln) + 63 tRNA(Gly) + 19 tRNA(His) + 64 tRNA(Ile) + 106 tRNA(Leu) + 81 tRNA(Lys) + 11 tRNA(Met) + 56 tRNA(Phe) + 53 tRNA(Pro) + 71 tRNA(Ser) + 49 tRNA(Thr) + 8 tRNA(Trp) + 58 tRNA(Val) + 76 tRNA(Asp) + 76 tRNA (Glu) + PAS_chr3_0856_peptide | cytoplasm | - | - | -
r_PAS_chr3_0924_peptide_translation | 674 H2O + 337 ATP + 337 GTP + 6 L-Tyrosyl-tRNA(Tyr) + 9 L-Alanyl-tRNA(Ala) + 9 L-Arginyl-tRNA(Arg) + 6 L-Asparaginyl-tRNA(Asn) + 3 L-Cysteinyl-tRNA(Cys) + 6 L-Glutaminyl-tRNA(Gln) + 8 Glycyl-tRNA(Gly) + 2 L-Histidyl-tRNA(His) + 10 L-Isoleucyl-tRNA(Ile) + 17 L-Leucyl-tRNA(Leu) + 10 L-Lysine-tRNA (Lys) + 4 L-Methionyl-tRNA (Met) + 6 L-Phenylalanyl-tRNA(Phe) + 20 L-Prolyl-tRNA(Pro) + 11 L-Seryl-tRNA(Ser) + 4 L-Threonyl-tRNA(Thr) + 3 L-Tryptophanyl-tRNA(Trp) + 9 L-Valyl-tRNA(Val) + 12 L-Aspartyl-tRNA(Asp) + 13 L-Glutamyl-tRNA(Glu) → 674 H+ + 674 Phosphate + 337 ADP + 337 GDP + 6 tRNA(Tyr) + 9 tRNA(Ala) + 9 tRNA(Arg) + 6 tRNA(Asn) + 3 tRNA(Cys) + 6 tRNA(Gln) + 8 tRNA(Gly) + 2 tRNA(His) + 10 tRNA(Ile) + 17 tRNA(Leu) + 10 tRNA(Lys) + 4 tRNA(Met) + 6 tRNA(Phe) + 20 tRNA(Pro) + 11 tRNA(Ser) + 4 tRNA(Thr) + 3 tRNA(Trp) + 9 tRNA(Val) + 12 tRNA(Asp) + 13 tRNA (Glu) + PAS_chr3_0924_peptide | cytoplasm | - | - | -
r_PAS_chr3_0990_peptide_translation | 2646 H2O + 1323 ATP + 1323 GTP + 10 L-Tyrosyl-tRNA(Tyr) + 28 L-Alanyl-tRNA(Ala) + 29 L-Arginyl-tRNA(Arg) + 46 L-Asparaginyl-tRNA(Asn) + L-Cysteinyl-tRNA(Cys) + 28 L-Glutaminyl-tRNA(Gln) + 20 Glycyl-tRNA(Gly) + 10 L-Histidyl-tRNA(His) + 44 L-Isoleucyl-tRNA(Ile) + 56 L-Leucyl-tRNA(Leu) + 54 L-Lysine-tRNA (Lys) + 12 L-Methionyl-tRNA (Met) + 26 L-Phenylalanyl-tRNA(Phe) + 27 L-Prolyl-tRNA(Pro) + 64 L-Seryl-tRNA(Ser) + 39 L-Threonyl-tRNA(Thr) + 4 L-Tryptophanyl-tRNA(Trp) + 44 L-Valyl-tRNA(Val) + 51 L-Aspartyl-tRNA(Asp) + 68 L-Glutamyl-tRNA(Glu) → 2646 H+ + 2646 Phosphate + 1323 ADP + 1323 GDP + 10 tRNA(Tyr) + 28 tRNA(Ala) + 29 tRNA(Arg) + 46 tRNA(Asn) + tRNA(Cys) + 28 tRNA(Gln) + 20 tRNA(Gly) + 10 tRNA(His) + 44 tRNA(Ile) + 56 tRNA(Leu) + 54 tRNA(Lys) + 12 tRNA(Met) + 26 tRNA(Phe) + 27 tRNA(Pro) + 64 tRNA(Ser) + 39 tRNA(Thr) + 4 tRNA(Trp) + 44 tRNA(Val) + 51 tRNA(Asp) + 68 tRNA (Glu) + PAS_chr3_0990_peptide | cytoplasm | - | - | -
r_PAS_chr3_1014_peptide_translation | 1138 H2O + 569 ATP + 569 GTP + 7 L-Tyrosyl-tRNA(Tyr) + 19 L-Alanyl-tRNA(Ala) + 10 L-Arginyl-tRNA(Arg) + 10 L-Asparaginyl-tRNA(Asn) + 2 L-Cysteinyl-tRNA(Cys) + 11 L-Glutaminyl-tRNA(Gln) + 19 Glycyl-tRNA(Gly) + L-Histidyl-tRNA(His) + 20 L-Isoleucyl-tRNA(Ile) + 30 L-Leucyl-tRNA(Leu) + 30 L-Lysine-tRNA (Lys) + 4 L-Methionyl-tRNA (Met) + 19 L-Phenylalanyl-tRNA(Phe) + 15 L-Prolyl-tRNA(Pro) + 23 L-Seryl-tRNA(Ser) + 16 L-Threonyl-tRNA(Thr) + 4 L-Tryptophanyl-tRNA(Trp) + 21 L-Valyl-tRNA(Val) + 9 L-Aspartyl-tRNA(Asp) + 14 L-Glutamyl-tRNA(Glu) → 1138 H+ + 1138 Phosphate + 569 ADP + 569 GDP + 7 tRNA(Tyr) + 19 tRNA(Ala) + 10 tRNA(Arg) + 10 tRNA(Asn) + 2 tRNA(Cys) + 11 tRNA(Gln) + 19 tRNA(Gly) + tRNA(His) + 20 tRNA(Ile) + 30 tRNA(Leu) + 30 tRNA(Lys) + 4 tRNA(Met) + 19 tRNA(Phe) + 15 tRNA(Pro) + 23 tRNA(Ser) + 16 tRNA(Thr) + 4 tRNA(Trp) + 21 tRNA(Val) + 9 tRNA(Asp) + 14 tRNA (Glu) + PAS_chr3_1014_peptide | cytoplasm | - | - | -
r_PAS_chr3_1018_peptide_translation | 2726 H2O + 1363 ATP + 1363 GTP + 48 L-Tyrosyl-tRNA(Tyr) + 65 L-Alanyl-tRNA(Ala) + 26 L-Arginyl-tRNA(Arg) + 39 L-Asparaginyl-tRNA(Asn) + 9 L-Cysteinyl-tRNA(Cys) + 30 L-Glutaminyl-tRNA(Gln) + 31 Glycyl-tRNA(Gly) + 16 L-Histidyl-tRNA(His) + 34 L-Isoleucyl-tRNA(Ile) + 90 L-Leucyl-tRNA(Leu) + 32 L-Lysine-tRNA (Lys) + 20 L-Methionyl-tRNA (Met) + 29 L-Phenylalanyl-tRNA(Phe) + 30 L-Prolyl-tRNA(Pro) + 44 L-Seryl-tRNA(Ser) + 33 L-Threonyl-tRNA(Thr) + 3 L-Tryptophanyl-tRNA(Trp) + 29 L-Valyl-tRNA(Val) + 37 L-Aspartyl-tRNA(Asp) + 36 L-Glutamyl-tRNA(Glu) → 2726 H+ + 2726 Phosphate + 1363 ADP + 1363 GDP + 48 tRNA(Tyr) + 65 tRNA(Ala) + 26 tRNA(Arg) + 39 tRNA(Asn) + 9 tRNA(Cys) + 30 tRNA(Gln) + 31 tRNA(Gly) + 16 tRNA(His) + 34 tRNA(Ile) + 90 tRNA(Leu) + 32 tRNA(Lys) + 20 tRNA(Met) + 29 tRNA(Phe) + 30 tRNA(Pro) + 44 tRNA(Ser) + 33 tRNA(Thr) + 3 tRNA(Trp) + 29 tRNA(Val) + 37 tRNA(Asp) + 36 tRNA (Glu) + PAS_chr3_1018_peptide | cytoplasm | - | - | -
r_PAS_chr3_1098_peptide_translation | 766 H2O + 383 ATP + 383 GTP + 8 L-Tyrosyl-tRNA(Tyr) + 7 L-Alanyl-tRNA(Ala) + 8 L-Arginyl-tRNA(Arg) + 12 L-Asparaginyl-tRNA(Asn) + 4 L-Cysteinyl-tRNA(Cys) + 9 L-Glutaminyl-tRNA(Gln) + 11 Glycyl-tRNA(Gly) + 5 L-Histidyl-tRNA(His) + 12 L-Isoleucyl-tRNA(Ile) + 22 L-Leucyl-tRNA(Leu) + 9 L-Lysine-tRNA (Lys) + 4 L-Methionyl-tRNA (Met) + 6 L-Phenylalanyl-tRNA(Phe) + 5 L-Prolyl-tRNA(Pro) + 13 L-Seryl-tRNA(Ser) + 15 L-Threonyl-tRNA(Thr) + 2 L-Tryptophanyl-tRNA(Trp) + 14 L-Valyl-tRNA(Val) + 12 L-Aspartyl-tRNA(Asp) + 13 L-Glutamyl-tRNA(Glu) → 766 H+ + 766 Phosphate + 383 ADP + 383 GDP + 8 tRNA(Tyr) + 7 tRNA(Ala) + 8 tRNA(Arg) + 12 tRNA(Asn) + 4 tRNA(Cys) + 9 tRNA(Gln) + 11 tRNA(Gly) + 5 tRNA(His) + 12 tRNA(Ile) + 22 tRNA(Leu) + 9 tRNA(Lys) + 4 tRNA(Met) + 6 tRNA(Phe) + 5 tRNA(Pro) + 13 tRNA(Ser) + 15 tRNA(Thr) + 2 tRNA(Trp) + 14 tRNA(Val) + 12 tRNA(Asp) + 13 tRNA (Glu) + PAS_chr3_1098_peptide | cytoplasm | - | - | -
r_PAS_chr3_1167_peptide_translation | 818 H2O + 409 ATP + 409 GTP + 9 L-Tyrosyl-tRNA(Tyr) + 12 L-Alanyl-tRNA(Ala) + 8 L-Arginyl-tRNA(Arg) + 11 L-Asparaginyl-tRNA(Asn) + 3 L-Cysteinyl-tRNA(Cys) + 12 L-Glutaminyl-tRNA(Gln) + 16 Glycyl-tRNA(Gly) + L-Histidyl-tRNA(His) + 16 L-Isoleucyl-tRNA(Ile) + 17 L-Leucyl-tRNA(Leu) + 13 L-Lysine-tRNA (Lys) + 5 L-Methionyl-tRNA (Met) + 8 L-Phenylalanyl-tRNA(Phe) + L-Prolyl-tRNA(Pro) + 17 L-Seryl-tRNA(Ser) + 14 L-Threonyl-tRNA(Thr) + 2 L-Tryptophanyl-tRNA(Trp) + 13 L-Valyl-tRNA(Val) + 15 L-Aspartyl-tRNA(Asp) + 11 L-Glutamyl-tRNA(Glu) → 818 H+ + 818 Phosphate + 409 ADP + 409 GDP + 9 tRNA(Tyr) + 12 tRNA(Ala) + 8 tRNA(Arg) + 11 tRNA(Asn) + 3 tRNA(Cys) + 12 tRNA(Gln) + 16 tRNA(Gly) + tRNA(His) + 16 tRNA(Ile) + 17 tRNA(Leu) + 13 tRNA(Lys) + 5 tRNA(Met) + 8 tRNA(Phe) + tRNA(Pro) + 17 tRNA(Ser) + 14 tRNA(Thr) + 2 tRNA(Trp) + 13 tRNA(Val) + 15 tRNA(Asp) + 11 tRNA (Glu) + PAS_chr3_1167_peptide | cytoplasm | - | - | -
r_PAS_chr3_1229_peptide_translation | 3598 H2O + 1799 ATP + 1799 GTP + 38 L-Tyrosyl-tRNA(Tyr) + 26 L-Alanyl-tRNA(Ala) + 35 L-Arginyl-tRNA(Arg) + 69 L-Asparaginyl-tRNA(Asn) + 9 L-Cysteinyl-tRNA(Cys) + 46 L-Glutaminyl-tRNA(Gln) + 26 Glycyl-tRNA(Gly) + 22 L-Histidyl-tRNA(His) + 64 L-Isoleucyl-tRNA(Ile) + 127 L-Leucyl-tRNA(Leu) + 64 L-Lysine-tRNA (Lys) + 14 L-Methionyl-tRNA (Met) + 44 L-Phenylalanyl-tRNA(Phe) + 20 L-Prolyl-tRNA(Pro) + 70 L-Seryl-tRNA(Ser) + 44 L-Threonyl-tRNA(Thr) + 7 L-Tryptophanyl-tRNA(Trp) + 46 L-Valyl-tRNA(Val) + 71 L-Aspartyl-tRNA(Asp) + 57 L-Glutamyl-tRNA(Glu) → 3598 H+ + 3598 Phosphate + 1799 ADP + 1799 GDP + 38 tRNA(Tyr) + 26 tRNA(Ala) + 35 tRNA(Arg) + 69 tRNA(Asn) + 9 tRNA(Cys) + 46 tRNA(Gln) + 26 tRNA(Gly) + 22 tRNA(His) + 64 tRNA(Ile) + 127 tRNA(Leu) + 64 tRNA(Lys) + 14 tRNA(Met) + 44 tRNA(Phe) + 20 tRNA(Pro) + 70 tRNA(Ser) + 44 tRNA(Thr) + 7 tRNA(Trp) + 46 tRNA(Val) + 71 tRNA(Asp) + 57 tRNA (Glu) + PAS_chr3_1229_peptide | cytoplasm | - | - | -
r_PAS_chr3_1259_peptide_translation | 1078 H2O + 539 ATP + 539 GTP + 8 L-Tyrosyl-tRNA(Tyr) + 17 L-Alanyl-tRNA(Ala) + 22 L-Arginyl-tRNA(Arg) + 16 L-Asparaginyl-tRNA(Asn) + 8 L-Cysteinyl-tRNA(Cys) + 9 L-Glutaminyl-tRNA(Gln) + 12 Glycyl-tRNA(Gly) + 3 L-Histidyl-tRNA(His) + 14 L-Isoleucyl-tRNA(Ile) + 29 L-Leucyl-tRNA(Leu) + 13 L-Lysine-tRNA (Lys) + 4 L-Methionyl-tRNA (Met) + 14 L-Phenylalanyl-tRNA(Phe) + 5 L-Prolyl-tRNA(Pro) + 20 L-Seryl-tRNA(Ser) + 14 L-Threonyl-tRNA(Thr) + 3 L-Tryptophanyl-tRNA(Trp) + 25 L-Valyl-tRNA(Val) + 10 L-Aspartyl-tRNA(Asp) + 23 L-Glutamyl-tRNA(Glu) → 1078 H+ + 1078 Phosphate + 539 ADP + 539 GDP + 8 tRNA(Tyr) + 17 tRNA(Ala) + 22 tRNA(Arg) + 16 tRNA(Asn) + 8 tRNA(Cys) + 9 tRNA(Gln) + 12 tRNA(Gly) + 3 tRNA(His) + 14 tRNA(Ile) + 29 tRNA(Leu) + 13 tRNA(Lys) + 4 tRNA(Met) + 14 tRNA(Phe) + 5 tRNA(Pro) + 20 tRNA(Ser) + 14 tRNA(Thr) + 3 tRNA(Trp) + 25 tRNA(Val) + 10 tRNA(Asp) + 23 tRNA (Glu) + PAS_chr3_1259_peptide | cytoplasm | - | - | -
r_PAS_chr4_0078_peptide_translation | 2910 H2O + 1455 ATP + 1455 GTP + 13 L-Tyrosyl-tRNA(Tyr) + 35 L-Alanyl-tRNA(Ala) + 38 L-Arginyl-tRNA(Arg) + 43 L-Asparaginyl-tRNA(Asn) + 6 L-Cysteinyl-tRNA(Cys) + 44 L-Glutaminyl-tRNA(Gln) + 24 Glycyl-tRNA(Gly) + 21 L-Histidyl-tRNA(His) + 46 L-Isoleucyl-tRNA(Ile) + 85 L-Leucyl-tRNA(Leu) + 60 L-Lysine-tRNA (Lys) + 15 L-Methionyl-tRNA (Met) + 29 L-Phenylalanyl-tRNA(Phe) + 24 L-Prolyl-tRNA(Pro) + 72 L-Seryl-tRNA(Ser) + 41 L-Threonyl-tRNA(Thr) + 5 L-Tryptophanyl-tRNA(Trp) + 31 L-Valyl-tRNA(Val) + 48 L-Aspartyl-tRNA(Asp) + 47 L-Glutamyl-tRNA(Glu) → 2910 H+ + 2910 Phosphate + 1455 ADP + 1455 GDP + 13 tRNA(Tyr) + 35 tRNA(Ala) + 38 tRNA(Arg) + 43 tRNA(Asn) + 6 tRNA(Cys) + 44 tRNA(Gln) + 24 tRNA(Gly) + 21 tRNA(His) + 46 tRNA(Ile) + 85 tRNA(Leu) + 60 tRNA(Lys) + 15 tRNA(Met) + 29 tRNA(Phe) + 24 tRNA(Pro) + 72 tRNA(Ser) + 41 tRNA(Thr) + 5 tRNA(Trp) + 31 tRNA(Val) + 48 tRNA(Asp) + 47 tRNA (Glu) + PAS_chr4_0078_peptide | cytoplasm | - | - | -
r_PAS_chr4_0088_peptide_translation | 5622 H2O + 2811 ATP + 2811 GTP + 35 L-Tyrosyl-tRNA(Tyr) + 59 L-Alanyl-tRNA(Ala) + 51 L-Arginyl-tRNA(Arg) + 76 L-Asparaginyl-tRNA(Asn) + 12 L-Cysteinyl-tRNA(Cys) + 79 L-Glutaminyl-tRNA(Gln) + 47 Glycyl-tRNA(Gly) + 22 L-Histidyl-tRNA(His) + 93 L-Isoleucyl-tRNA(Ile) + 189 L-Leucyl-tRNA(Leu) + 106 L-Lysine-tRNA (Lys) + 23 L-Methionyl-tRNA (Met) + 42 L-Phenylalanyl-tRNA(Phe) + 43 L-Prolyl-tRNA(Pro) + 123 L-Seryl-tRNA(Ser) + 69 L-Threonyl-tRNA(Thr) + 4 L-Tryptophanyl-tRNA(Trp) + 70 L-Valyl-tRNA(Val) + 90 L-Aspartyl-tRNA(Asp) + 172 L-Glutamyl-tRNA(Glu) → 5622 H+ + 5622 Phosphate + 2811 ADP + 2811 GDP + 35 tRNA(Tyr) + 59 tRNA(Ala) + 51 tRNA(Arg) + 76 tRNA(Asn) + 12 tRNA(Cys) + 79 tRNA(Gln) + 47 tRNA(Gly) + 22 tRNA(His) + 93 tRNA(Ile) + 189 tRNA(Leu) + 106 tRNA(Lys) + 23 tRNA(Met) + 42 tRNA(Phe) + 43 tRNA(Pro) + 123 tRNA(Ser) + 69 tRNA(Thr) + 4 tRNA(Trp) + 70 tRNA(Val) + 90 tRNA(Asp) + 172 tRNA (Glu) + PAS_chr4_0088_peptide | cytoplasm | - | - | -
r_PAS_chr4_0103_peptide_translation | 1490 H2O + 745 ATP + 745 GTP + 19 L-Tyrosyl-tRNA(Tyr) + 27 L-Alanyl-tRNA(Ala) + 18 L-Arginyl-tRNA(Arg) + 16 L-Asparaginyl-tRNA(Asn) + L-Cysteinyl-tRNA(Cys) + 13 L-Glutaminyl-tRNA(Gln) + 19 Glycyl-tRNA(Gly) + 11 L-Histidyl-tRNA(His) + 14 L-Isoleucyl-tRNA(Ile) + 42 L-Leucyl-tRNA(Leu) + 26 L-Lysine-tRNA (Lys) + 13 L-Methionyl-tRNA (Met) + 16 L-Phenylalanyl-tRNA(Phe) + 21 L-Prolyl-tRNA(Pro) + 23 L-Seryl-tRNA(Ser) + 18 L-Threonyl-tRNA(Thr) + 5 L-Tryptophanyl-tRNA(Trp) + 27 L-Valyl-tRNA(Val) + 16 L-Aspartyl-tRNA(Asp) + 27 L-Glutamyl-tRNA(Glu) → 1490 H+ + 1490 Phosphate + 745 ADP + 745 GDP + 19 tRNA(Tyr) + 27 tRNA(Ala) + 18 tRNA(Arg) + 16 tRNA(Asn) + tRNA(Cys) + 13 tRNA(Gln) + 19 tRNA(Gly) + 11 tRNA(His) + 14 tRNA(Ile) + 42 tRNA(Leu) + 26 tRNA(Lys) + 13 tRNA(Met) + 16 tRNA(Phe) + 21 tRNA(Pro) + 23 tRNA(Ser) + 18 tRNA(Thr) + 5 tRNA(Trp) + 27 tRNA(Val) + 16 tRNA(Asp) + 27 tRNA (Glu) + PAS_chr4_0103_peptide | cytoplasm | - | - | -
r_PAS_chr4_0156_peptide_translation | 2118 H2O + 1059 ATP + 1059 GTP + 15 L-Tyrosyl-tRNA(Tyr) + 29 L-Alanyl-tRNA(Ala) + 28 L-Arginyl-tRNA(Arg) + 33 L-Asparaginyl-tRNA(Asn) + 9 L-Cysteinyl-tRNA(Cys) + 24 L-Glutaminyl-tRNA(Gln) + 19 Glycyl-tRNA(Gly) + 11 L-Histidyl-tRNA(His) + 40 L-Isoleucyl-tRNA(Ile) + 65 L-Leucyl-tRNA(Leu) + 17 L-Lysine-tRNA (Lys) + 14 L-Methionyl-tRNA (Met) + 25 L-Phenylalanyl-tRNA(Phe) + 19 L-Prolyl-tRNA(Pro) + 55 L-Seryl-tRNA(Ser) + 29 L-Threonyl-tRNA(Thr) + 9 L-Tryptophanyl-tRNA(Trp) + 36 L-Valyl-tRNA(Val) + 28 L-Aspartyl-tRNA(Asp) + 24 L-Glutamyl-tRNA(Glu) → 2118 H+ + 2118 Phosphate + 1059 ADP + 1059 GDP + 15 tRNA(Tyr) + 29 tRNA(Ala) + 28 tRNA(Arg) + 33 tRNA(Asn) + 9 tRNA(Cys) + 24 tRNA(Gln) + 19 tRNA(Gly) + 11 tRNA(His) + 40 tRNA(Ile) + 65 tRNA(Leu) + 17 tRNA(Lys) + 14 tRNA(Met) + 25 tRNA(Phe) + 19 tRNA(Pro) + 55 tRNA(Ser) + 29 tRNA(Thr) + 9 tRNA(Trp) + 36 tRNA(Val) + 28 tRNA(Asp) + 24 tRNA (Glu) + PAS_chr4_0156_peptide | cytoplasm | - | - | -
r_PAS_chr4_0225_peptide_translation | 3634 H2O + 1817 ATP + 1817 GTP + 25 L-Tyrosyl-tRNA(Tyr) + 65 L-Alanyl-tRNA(Ala) + 33 L-Arginyl-tRNA(Arg) + 49 L-Asparaginyl-tRNA(Asn) + 11 L-Cysteinyl-tRNA(Cys) + 25 L-Glutaminyl-tRNA(Gln) + 34 Glycyl-tRNA(Gly) + 17 L-Histidyl-tRNA(His) + 61 L-Isoleucyl-tRNA(Ile) + 96 L-Leucyl-tRNA(Leu) + 57 L-Lysine-tRNA (Lys) + 17 L-Methionyl-tRNA (Met) + 47 L-Phenylalanyl-tRNA(Phe) + 29 L-Prolyl-tRNA(Pro) + 95 L-Seryl-tRNA(Ser) + 50 L-Threonyl-tRNA(Thr) + 2 L-Tryptophanyl-tRNA(Trp) + 74 L-Valyl-tRNA(Val) + 52 L-Aspartyl-tRNA(Asp) + 69 L-Glutamyl-tRNA(Glu) → 3634 H+ + 3634 Phosphate + 1817 ADP + 1817 GDP + 25 tRNA(Tyr) + 65 tRNA(Ala) + 33 tRNA(Arg) + 49 tRNA(Asn) + 11 tRNA(Cys) + 25 tRNA(Gln) + 34 tRNA(Gly) + 17 tRNA(His) + 61 tRNA(Ile) + 96 tRNA(Leu) + 57 tRNA(Lys) + 17 tRNA(Met) + 47 tRNA(Phe) + 29 tRNA(Pro) + 95 tRNA(Ser) + 50 tRNA(Thr) + 2 tRNA(Trp) + 74 tRNA(Val) + 52 tRNA(Asp) + 69 tRNA (Glu) + PAS_chr4_0225_peptide | cytoplasm | - | - | -
r_PAS_chr4_0261_peptide_translation | 1530 H2O + 765 ATP + 765 GTP + 19 L-Tyrosyl-tRNA(Tyr) + 19 L-Alanyl-tRNA(Ala) + 20 L-Arginyl-tRNA(Arg) + 27 L-Asparaginyl-tRNA(Asn) + 4 L-Cysteinyl-tRNA(Cys) + 12 L-Glutaminyl-tRNA(Gln) + 16 Glycyl-tRNA(Gly) + 9 L-Histidyl-tRNA(His) + 21 L-Isoleucyl-tRNA(Ile) + 41 L-Leucyl-tRNA(Leu) + 19 L-Lysine-tRNA (Lys) + 10 L-Methionyl-tRNA (Met) + 21 L-Phenylalanyl-tRNA(Phe) + 11 L-Prolyl-tRNA(Pro) + 34 L-Seryl-tRNA(Ser) + 23 L-Threonyl-tRNA(Thr) + 3 L-Tryptophanyl-tRNA(Trp) + 20 L-Valyl-tRNA(Val) + 31 L-Aspartyl-tRNA(Asp) + 22 L-Glutamyl-tRNA(Glu) → 1530 H+ + 1530 Phosphate + 765 ADP + 765 GDP + 19 tRNA(Tyr) + 19 tRNA(Ala) + 20 tRNA(Arg) + 27 tRNA(Asn) + 4 tRNA(Cys) + 12 tRNA(Gln) + 16 tRNA(Gly) + 9 tRNA(His) + 21 tRNA(Ile) + 41 tRNA(Leu) + 19 tRNA(Lys) + 10 tRNA(Met) + 21 tRNA(Phe) + 11 tRNA(Pro) + 34 tRNA(Ser) + 23 tRNA(Thr) + 3 tRNA(Trp) + 20 tRNA(Val) + 31 tRNA(Asp) + 22 tRNA (Glu) + PAS_chr4_0261_peptide | cytoplasm | - | - | -
r_PAS_chr4_0297_peptide_translation | 2294 H2O + 1147 ATP + 1147 GTP + 10 L-Tyrosyl-tRNA(Tyr) + 37 L-Alanyl-tRNA(Ala) + 22 L-Arginyl-tRNA(Arg) + 35 L-Asparaginyl-tRNA(Asn) + 4 L-Cysteinyl-tRNA(Cys) + 33 L-Glutaminyl-tRNA(Gln) + 27 Glycyl-tRNA(Gly) + 9 L-Histidyl-tRNA(His) + 31 L-Isoleucyl-tRNA(Ile) + 61 L-Leucyl-tRNA(Leu) + 42 L-Lysine-tRNA (Lys) + 8 L-Methionyl-tRNA (Met) + 24 L-Phenylalanyl-tRNA(Phe) + 27 L-Prolyl-tRNA(Pro) + 59 L-Seryl-tRNA(Ser) + 28 L-Threonyl-tRNA(Thr) + 4 L-Tryptophanyl-tRNA(Trp) + 36 L-Valyl-tRNA(Val) + 39 L-Aspartyl-tRNA(Asp) + 37 L-Glutamyl-tRNA(Glu) → 2294 H+ + 2294 Phosphate + 1147 ADP + 1147 GDP + 10 tRNA(Tyr) + 37 tRNA(Ala) + 22 tRNA(Arg) + 35 tRNA(Asn) + 4 tRNA(Cys) + 33 tRNA(Gln) + 27 tRNA(Gly) + 9 tRNA(His) + 31 tRNA(Ile) + 61 tRNA(Leu) + 42 tRNA(Lys) + 8 tRNA(Met) + 24 tRNA(Phe) + 27 tRNA(Pro) + 59 tRNA(Ser) + 28 tRNA(Thr) + 4 tRNA(Trp) + 36 tRNA(Val) + 39 tRNA(Asp) + 37 tRNA (Glu) + PAS_chr4_0297_peptide | cytoplasm | - | - | -
r_PAS_chr4_0322_peptide_translation | 2078 H2O + 1039 ATP + 1039 GTP + 6 L-Tyrosyl-tRNA(Tyr) + 37 L-Alanyl-tRNA(Ala) + 20 L-Arginyl-tRNA(Arg) + 25 L-Asparaginyl-tRNA(Asn) + 4 L-Cysteinyl-tRNA(Cys) + 36 L-Glutaminyl-tRNA(Gln) + 51 Glycyl-tRNA(Gly) + 3 L-Histidyl-tRNA(His) + 31 L-Isoleucyl-tRNA(Ile) + 34 L-Leucyl-tRNA(Leu) + 46 L-Lysine-tRNA (Lys) + 47 L-Methionyl-tRNA (Met) + 21 L-Phenylalanyl-tRNA(Phe) + 14 L-Prolyl-tRNA(Pro) + 33 L-Seryl-tRNA(Ser) + 23 L-Threonyl-tRNA(Thr) + 31 L-Valyl-tRNA(Val) + 26 L-Aspartyl-tRNA(Asp) + 31 L-Glutamyl-tRNA(Glu) → 2078 H+ + 2078 Phosphate + 1039 ADP + 1039 GDP + 6 tRNA(Tyr) + 37 tRNA(Ala) + 20 tRNA(Arg) + 25 tRNA(Asn) + 4 tRNA(Cys) + 36 tRNA(Gln) + 51 tRNA(Gly) + 3 tRNA(His) + 31 tRNA(Ile) + 34 tRNA(Leu) + 46 tRNA(Lys) + 47 tRNA(Met) + 21 tRNA(Phe) + 14 tRNA(Pro) + 33 tRNA(Ser) + 23 tRNA(Thr) + 31 tRNA(Val) + 26 tRNA(Asp) + 31 tRNA (Glu) + PAS_chr4_0322_peptide | cytoplasm | - | - | -
r_PAS_chr4_0395_peptide_translation | 2662 H2O + 1331 ATP + 1331 GTP + 21 L-Tyrosyl-tRNA(Tyr) + 46 L-Alanyl-tRNA(Ala) + 14 L-Arginyl-tRNA(Arg) + 23 L-Asparaginyl-tRNA(Asn) + 3 L-Cysteinyl-tRNA(Cys) + 21 L-Glutaminyl-tRNA(Gln) + 29 Glycyl-tRNA(Gly) + 11 L-Histidyl-tRNA(His) + 43 L-Isoleucyl-tRNA(Ile) + 69 L-Leucyl-tRNA(Leu) + 58 L-Lysine-tRNA (Lys) + 5 L-Methionyl-tRNA (Met) + 24 L-Phenylalanyl-tRNA(Phe) + 31 L-Prolyl-tRNA(Pro) + 60 L-Seryl-tRNA(Ser) + 38 L-Threonyl-tRNA(Thr) + 7 L-Tryptophanyl-tRNA(Trp) + 60 L-Valyl-tRNA(Val) + 48 L-Aspartyl-tRNA(Asp) + 54 L-Glutamyl-tRNA(Glu) → 2662 H+ + 2662 Phosphate + 1331 ADP + 1331 GDP + 21 tRNA(Tyr) + 46 tRNA(Ala) + 14 tRNA(Arg) + 23 tRNA(Asn) + 3 tRNA(Cys) + 21 tRNA(Gln) + 29 tRNA(Gly) + 11 tRNA(His) + 43 tRNA(Ile) + 69 tRNA(Leu) + 58 tRNA(Lys) + 5 tRNA(Met) + 24 tRNA(Phe) + 31 tRNA(Pro) + 60 tRNA(Ser) + 38 tRNA(Thr) + 7 tRNA(Trp) + 60 tRNA(Val) + 48 tRNA(Asp) + 54 tRNA (Glu) + PAS_chr4_0395_peptide | cytoplasm | - | - | -
r_PAS_chr4_0403_peptide_translation | 798 H2O + 399 ATP + 399 GTP + 10 L-Tyrosyl-tRNA(Tyr) + 8 L-Alanyl-tRNA(Ala) + 7 L-Arginyl-tRNA(Arg) + 8 L-Asparaginyl-tRNA(Asn) + 16 L-Glutaminyl-tRNA(Gln) + 4 Glycyl-tRNA(Gly) + L-Histidyl-tRNA(His) + 16 L-Isoleucyl-tRNA(Ile) + 25 L-Leucyl-tRNA(Leu) + 18 L-Lysine-tRNA (Lys) + 3 L-Methionyl-tRNA (Met) + 11 L-Phenylalanyl-tRNA(Phe) + 10 L-Prolyl-tRNA(Pro) + 17 L-Seryl-tRNA(Ser) + 11 L-Threonyl-tRNA(Thr) + 5 L-Tryptophanyl-tRNA(Trp) + 13 L-Valyl-tRNA(Val) + 8 L-Aspartyl-tRNA(Asp) + 8 L-Glutamyl-tRNA(Glu) → 798 H+ + 798 Phosphate + 399 ADP + 399 GDP + 10 tRNA(Tyr) + 8 tRNA(Ala) + 7 tRNA(Arg) + 8 tRNA(Asn) + 16 tRNA(Gln) + 4 tRNA(Gly) + tRNA(His) + 16 tRNA(Ile) + 25 tRNA(Leu) + 18 tRNA(Lys) + 3 tRNA(Met) + 11 tRNA(Phe) + 10 tRNA(Pro) + 17 tRNA(Ser) + 11 tRNA(Thr) + 5 tRNA(Trp) + 13 tRNA(Val) + 8 tRNA(Asp) + 8 tRNA (Glu) + PAS_chr4_0403_peptide | cytoplasm | - | - | -
r_PAS_chr4_0484_peptide_translation | 3574 H2O + 1787 ATP + 1787 GTP + 29 L-Tyrosyl-tRNA(Tyr) + 51 L-Alanyl-tRNA(Ala) + 40 L-Arginyl-tRNA(Arg) + 35 L-Asparaginyl-tRNA(Asn) + 12 L-Cysteinyl-tRNA(Cys) + 48 L-Glutaminyl-tRNA(Gln) + 52 Glycyl-tRNA(Gly) + 22 L-Histidyl-tRNA(His) + 49 L-Isoleucyl-tRNA(Ile) + 100 L-Leucyl-tRNA(Leu) + 41 L-Lysine-tRNA (Lys) + 22 L-Methionyl-tRNA (Met) + 40 L-Phenylalanyl-tRNA(Phe) + 57 L-Prolyl-tRNA(Pro) + 95 L-Seryl-tRNA(Ser) + 51 L-Threonyl-tRNA(Thr) + 3 L-Tryptophanyl-tRNA(Trp) + 62 L-Valyl-tRNA(Val) + 50 L-Aspartyl-tRNA(Asp) + 34 L-Glutamyl-tRNA(Glu) → 3574 H+ + 3574 Phosphate + 1787 ADP + 1787 GDP + 29 tRNA(Tyr) + 51 tRNA(Ala) + 40 tRNA(Arg) + 35 tRNA(Asn) + 12 tRNA(Cys) + 48 tRNA(Gln) + 52 tRNA(Gly) + 22 tRNA(His) + 49 tRNA(Ile) + 100 tRNA(Leu) + 41 tRNA(Lys) + 22 tRNA(Met) + 40 tRNA(Phe) + 57 tRNA(Pro) + 95 tRNA(Ser) + 51 tRNA(Thr) + 3 tRNA(Trp) + 62 tRNA(Val) + 50 tRNA(Asp) + 34 tRNA (Glu) + PAS_chr4_0484_peptide | cytoplasm | - | - | -
r_PAS_chr4_0552_peptide_translation | 2586 H2O + 1293 ATP + 1293 GTP + 10 L-Tyrosyl-tRNA(Tyr) + 70 L-Alanyl-tRNA(Ala) + 26 L-Arginyl-tRNA(Arg) + 33 L-Asparaginyl-tRNA(Asn) + 3 L-Cysteinyl-tRNA(Cys) + 22 L-Glutaminyl-tRNA(Gln) + 52 Glycyl-tRNA(Gly) + 4 L-Histidyl-tRNA(His) + 39 L-Isoleucyl-tRNA(Ile) + 46 L-Leucyl-tRNA(Leu) + 50 L-Lysine-tRNA (Lys) + 10 L-Methionyl-tRNA (Met) + 30 L-Phenylalanyl-tRNA(Phe) + 26 L-Prolyl-tRNA(Pro) + 37 L-Seryl-tRNA(Ser) + 47 L-Threonyl-tRNA(Thr) + L-Tryptophanyl-tRNA(Trp) + 40 L-Valyl-tRNA(Val) + 46 L-Aspartyl-tRNA(Asp) + 54 L-Glutamyl-tRNA(Glu) → 2586 H+ + 2586 Phosphate + 1293 ADP + 1293 GDP + 10 tRNA(Tyr) + 70 tRNA(Ala) + 26 tRNA(Arg) + 33 tRNA(Asn) + 3 tRNA(Cys) + 22 tRNA(Gln) + 52 tRNA(Gly) + 4 tRNA(His) + 39 tRNA(Ile) + 46 tRNA(Leu) + 50 tRNA(Lys) + 10 tRNA(Met) + 30 tRNA(Phe) + 26 tRNA(Pro) + 37 tRNA(Ser) + 47 tRNA(Thr) + tRNA(Trp) + 40 tRNA(Val) + 46 tRNA(Asp) + 54 tRNA (Glu) + PAS_chr4_0552_peptide | cytoplasm | - | - | -
r_PAS_chr4_0600_peptide_translation | 3134 H2O + 1567 ATP + 1567 GTP + 36 L-Tyrosyl-tRNA(Tyr) + 54 L-Alanyl-tRNA(Ala) + 35 L-Arginyl-tRNA(Arg) + 40 L-Asparaginyl-tRNA(Asn) + 17 L-Cysteinyl-tRNA(Cys) + 31 L-Glutaminyl-tRNA(Gln) + 40 Glycyl-tRNA(Gly) + 13 L-Histidyl-tRNA(His) + 44 L-Isoleucyl-tRNA(Ile) + 72 L-Leucyl-tRNA(Leu) + 36 L-Lysine-tRNA (Lys) + 14 L-Methionyl-tRNA (Met) + 35 L-Phenylalanyl-tRNA(Phe) + 41 L-Prolyl-tRNA(Pro) + 71 L-Seryl-tRNA(Ser) + 61 L-Threonyl-tRNA(Thr) + 7 L-Tryptophanyl-tRNA(Trp) + 51 L-Valyl-tRNA(Val) + 43 L-Aspartyl-tRNA(Asp) + 42 L-Glutamyl-tRNA(Glu) → 3134 H+ + 3134 Phosphate + 1567 ADP + 1567 GDP + 36 tRNA(Tyr) + 54 tRNA(Ala) + 35 tRNA(Arg) + 40 tRNA(Asn) + 17 tRNA(Cys) + 31 tRNA(Gln) + 40 tRNA(Gly) + 13 tRNA(His) + 44 tRNA(Ile) + 72 tRNA(Leu) + 36 tRNA(Lys) + 14 tRNA(Met) + 35 tRNA(Phe) + 41 tRNA(Pro) + 71 tRNA(Ser) + 61 tRNA(Thr) + 7 tRNA(Trp) + 51 tRNA(Val) + 43 tRNA(Asp) + 42 tRNA (Glu) + PAS_chr4_0600_peptide | cytoplasm | - | - | -
r_PAS_chr4_0606_peptide_translation | 4158 H2O + 2079 ATP + 2079 GTP + 20 L-Tyrosyl-tRNA(Tyr) + 56 L-Alanyl-tRNA(Ala) + 17 L-Arginyl-tRNA(Arg) + 44 L-Asparaginyl-tRNA(Asn) + 6 L-Cysteinyl-tRNA(Cys) + 34 L-Glutaminyl-tRNA(Gln) + 42 Glycyl-tRNA(Gly) + 20 L-Histidyl-tRNA(His) + 66 L-Isoleucyl-tRNA(Ile) + 75 L-Leucyl-tRNA(Leu) + 82 L-Lysine-tRNA (Lys) + 8 L-Methionyl-tRNA (Met) + 23 L-Phenylalanyl-tRNA(Phe) + 33 L-Prolyl-tRNA(Pro) + 112 L-Seryl-tRNA(Ser) + 94 L-Threonyl-tRNA(Thr) + 2 L-Tryptophanyl-tRNA(Trp) + 72 L-Valyl-tRNA(Val) + 91 L-Aspartyl-tRNA(Asp) + 142 L-Glutamyl-tRNA(Glu) → 4158 H+ + 4158 Phosphate + 2079 ADP + 2079 GDP + 20 tRNA(Tyr) + 56 tRNA(Ala) + 17 tRNA(Arg) + 44 tRNA(Asn) + 6 tRNA(Cys) + 34 tRNA(Gln) + 42 tRNA(Gly) + 20 tRNA(His) + 66 tRNA(Ile) + 75 tRNA(Leu) + 82 tRNA(Lys) + 8 tRNA(Met) + 23 tRNA(Phe) + 33 tRNA(Pro) + 112 tRNA(Ser) + 94 tRNA(Thr) + 2 tRNA(Trp) + 72 tRNA(Val) + 91 tRNA(Asp) + 142 tRNA (Glu) + PAS_chr4_0606_peptide | cytoplasm | - | - | -
r_PAS_chr4_0650_peptide_translation | 610 H2O + 305 ATP + 305 GTP + 2 L-Tyrosyl-tRNA(Tyr) + 6 L-Alanyl-tRNA(Ala) + 8 L-Arginyl-tRNA(Arg) + 7 L-Asparaginyl-tRNA(Asn) + 5 L-Glutaminyl-tRNA(Gln) + 7 Glycyl-tRNA(Gly) + 3 L-Histidyl-tRNA(His) + 11 L-Isoleucyl-tRNA(Ile) + 10 L-Leucyl-tRNA(Leu) + 21 L-Lysine-tRNA (Lys) + 2 L-Methionyl-tRNA (Met) + 4 L-Phenylalanyl-tRNA(Phe) + 5 L-Prolyl-tRNA(Pro) + 19 L-Seryl-tRNA(Ser) + 12 L-Threonyl-tRNA(Thr) + 3 L-Tryptophanyl-tRNA(Trp) + 9 L-Valyl-tRNA(Val) + 6 L-Aspartyl-tRNA(Asp) + 12 L-Glutamyl-tRNA(Glu) → 610 H+ + 610 Phosphate + 305 ADP + 305 GDP + 2 tRNA(Tyr) + 6 tRNA(Ala) + 8 tRNA(Arg) + 7 tRNA(Asn) + 5 tRNA(Gln) + 7 tRNA(Gly) + 3 tRNA(His) + 11 tRNA(Ile) + 10 tRNA(Leu) + 21 tRNA(Lys) + 2 tRNA(Met) + 4 tRNA(Phe) + 5 tRNA(Pro) + 19 tRNA(Ser) + 12 tRNA(Thr) + 3 tRNA(Trp) + 9 tRNA(Val) + 6 tRNA(Asp) + 12 tRNA (Glu) + PAS_chr4_0650_peptide | cytoplasm | - | - | -
r_PAS_chr4_0695_peptide_translation | 2490 H2O + 1245 ATP + 1245 GTP + 25 L-Tyrosyl-tRNA(Tyr) + 22 L-Alanyl-tRNA(Ala) + 29 L-Arginyl-tRNA(Arg) + 49 L-Asparaginyl-tRNA(Asn) + 8 L-Cysteinyl-tRNA(Cys) + 24 L-Glutaminyl-tRNA(Gln) + 19 Glycyl-tRNA(Gly) + 9 L-Histidyl-tRNA(His) + 57 L-Isoleucyl-tRNA(Ile) + 63 L-Leucyl-tRNA(Leu) + 53 L-Lysine-tRNA (Lys) + 14 L-Methionyl-tRNA (Met) + 31 L-Phenylalanyl-tRNA(Phe) + 18 L-Prolyl-tRNA(Pro) + 51 L-Seryl-tRNA(Ser) + 35 L-Threonyl-tRNA(Thr) + 4 L-Tryptophanyl-tRNA(Trp) + 28 L-Valyl-tRNA(Val) + 41 L-Aspartyl-tRNA(Asp) + 42 L-Glutamyl-tRNA(Glu) → 2490 H+ + 2490 Phosphate + 1245 ADP + 1245 GDP + 25 tRNA(Tyr) + 22 tRNA(Ala) + 29 tRNA(Arg) + 49 tRNA(Asn) + 8 tRNA(Cys) + 24 tRNA(Gln) + 19 tRNA(Gly) + 9 tRNA(His) + 57 tRNA(Ile) + 63 tRNA(Leu) + 53 tRNA(Lys) + 14 tRNA(Met) + 31 tRNA(Phe) + 18 tRNA(Pro) + 51 tRNA(Ser) + 35 tRNA(Thr) + 4 tRNA(Trp) + 28 tRNA(Val) + 41 tRNA(Asp) + 42 tRNA (Glu) + PAS_chr4_0695_peptide | cytoplasm | - | - | -
r_PAS_chr4_0746_peptide_translation | 2730 H2O + 1365 ATP + 1365 GTP + 12 L-Tyrosyl-tRNA(Tyr) + 43 L-Alanyl-tRNA(Ala) + 26 L-Arginyl-tRNA(Arg) + 62 L-Asparaginyl-tRNA(Asn) + 4 L-Cysteinyl-tRNA(Cys) + 31 L-Glutaminyl-tRNA(Gln) + 18 Glycyl-tRNA(Gly) + 13 L-Histidyl-tRNA(His) + 30 L-Isoleucyl-tRNA(Ile) + 60 L-Leucyl-tRNA(Leu) + 59 L-Lysine-tRNA (Lys) + 9 L-Methionyl-tRNA (Met) + 22 L-Phenylalanyl-tRNA(Phe) + 42 L-Prolyl-tRNA(Pro) + 97 L-Seryl-tRNA(Ser) + 37 L-Threonyl-tRNA(Thr) + 7 L-Tryptophanyl-tRNA(Trp) + 36 L-Valyl-tRNA(Val) + 36 L-Aspartyl-tRNA(Asp) + 38 L-Glutamyl-tRNA(Glu) → 2730 H+ + 2730 Phosphate + 1365 ADP + 1365 GDP + 12 tRNA(Tyr) + 43 tRNA(Ala) + 26 tRNA(Arg) + 62 tRNA(Asn) + 4 tRNA(Cys) + 31 tRNA(Gln) + 18 tRNA(Gly) + 13 tRNA(His) + 30 tRNA(Ile) + 60 tRNA(Leu) + 59 tRNA(Lys) + 9 tRNA(Met) + 22 tRNA(Phe) + 42 tRNA(Pro) + 97 tRNA(Ser) + 37 tRNA(Thr) + 7 tRNA(Trp) + 36 tRNA(Val) + 36 tRNA(Asp) + 38 tRNA (Glu) + PAS_chr4_0746_peptide | cytoplasm | - | - | -
r_PAS_chr4_0775_peptide_translation | 850 H2O + 425 ATP + 425 GTP + 18 L-Tyrosyl-tRNA(Tyr) + 11 L-Alanyl-tRNA(Ala) + 8 L-Arginyl-tRNA(Arg) + 8 L-Asparaginyl-tRNA(Asn) + 6 L-Glutaminyl-tRNA(Gln) + 8 Glycyl-tRNA(Gly) + 3 L-Histidyl-tRNA(His) + 24 L-Isoleucyl-tRNA(Ile) + 27 L-Leucyl-tRNA(Leu) + 12 L-Lysine-tRNA (Lys) + 4 L-Methionyl-tRNA (Met) + 18 L-Phenylalanyl-tRNA(Phe) + 4 L-Prolyl-tRNA(Pro) + 16 L-Seryl-tRNA(Ser) + 10 L-Threonyl-tRNA(Thr) + 4 L-Tryptophanyl-tRNA(Trp) + 19 L-Valyl-tRNA(Val) + 5 L-Aspartyl-tRNA(Asp) + 7 L-Glutamyl-tRNA(Glu) → 850 H+ + 850 Phosphate + 425 ADP + 425 GDP + 18 tRNA(Tyr) + 11 tRNA(Ala) + 8 tRNA(Arg) + 8 tRNA(Asn) + 6 tRNA(Gln) + 8 tRNA(Gly) + 3 tRNA(His) + 24 tRNA(Ile) + 27 tRNA(Leu) + 12 tRNA(Lys) + 4 tRNA(Met) + 18 tRNA(Phe) + 4 tRNA(Pro) + 16 tRNA(Ser) + 10 tRNA(Thr) + 4 tRNA(Trp) + 19 tRNA(Val) + 5 tRNA(Asp) + 7 tRNA (Glu) + PAS_chr4_0775_peptide | cytoplasm | - | - | -
r_PAS_chr4_0798_peptide_translation | 3798 H2O + 1899 ATP + 1899 GTP + 26 L-Tyrosyl-tRNA(Tyr) + 75 L-Alanyl-tRNA(Ala) + 38 L-Arginyl-tRNA(Arg) + 49 L-Asparaginyl-tRNA(Asn) + 10 L-Cysteinyl-tRNA(Cys) + 35 L-Glutaminyl-tRNA(Gln) + 39 Glycyl-tRNA(Gly) + 16 L-Histidyl-tRNA(His) + 73 L-Isoleucyl-tRNA(Ile) + 115 L-Leucyl-tRNA(Leu) + 73 L-Lysine-tRNA (Lys) + 16 L-Methionyl-tRNA (Met) + 37 L-Phenylalanyl-tRNA(Phe) + 22 L-Prolyl-tRNA(Pro) + 71 L-Seryl-tRNA(Ser) + 50 L-Threonyl-tRNA(Thr) + 5 L-Tryptophanyl-tRNA(Trp) + 65 L-Valyl-tRNA(Val) + 58 L-Aspartyl-tRNA(Asp) + 76 L-Glutamyl-tRNA(Glu) → 3798 H+ + 3798 Phosphate + 1899 ADP + 1899 GDP + 26 tRNA(Tyr) + 75 tRNA(Ala) + 38 tRNA(Arg) + 49 tRNA(Asn) + 10 tRNA(Cys) + 35 tRNA(Gln) + 39 tRNA(Gly) + 16 tRNA(His) + 73 tRNA(Ile) + 115 tRNA(Leu) + 73 tRNA(Lys) + 16 tRNA(Met) + 37 tRNA(Phe) + 22 tRNA(Pro) + 71 tRNA(Ser) + 50 tRNA(Thr) + 5 tRNA(Trp) + 65 tRNA(Val) + 58 tRNA(Asp) + 76 tRNA (Glu) + PAS_chr4_0798_peptide | cytoplasm | - | - | -
r_PAS_chr4_0844_peptide_translation | 1890 H2O + 945 ATP + 945 GTP + 16 L-Tyrosyl-tRNA(Tyr) + 45 L-Alanyl-tRNA(Ala) + 7 L-Arginyl-tRNA(Arg) + 18 L-Asparaginyl-tRNA(Asn) + 6 L-Cysteinyl-tRNA(Cys) + 19 L-Glutaminyl-tRNA(Gln) + 20 Glycyl-tRNA(Gly) + 13 L-Histidyl-tRNA(His) + 28 L-Isoleucyl-tRNA(Ile) + 39 L-Leucyl-tRNA(Leu) + 38 L-Lysine-tRNA (Lys) + 5 L-Methionyl-tRNA (Met) + 19 L-Phenylalanyl-tRNA(Phe) + 24 L-Prolyl-tRNA(Pro) + 27 L-Seryl-tRNA(Ser) + 19 L-Threonyl-tRNA(Thr) + 4 L-Tryptophanyl-tRNA(Trp) + 36 L-Valyl-tRNA(Val) + 34 L-Aspartyl-tRNA(Asp) + 55 L-Glutamyl-tRNA(Glu) → 1890 H+ + 1890 Phosphate + 945 ADP + 945 GDP + 16 tRNA(Tyr) + 45 tRNA(Ala) + 7 tRNA(Arg) + 18 tRNA(Asn) + 6 tRNA(Cys) + 19 tRNA(Gln) + 20 tRNA(Gly) + 13 tRNA(His) + 28 tRNA(Ile) + 39 tRNA(Leu) + 38 tRNA(Lys) + 5 tRNA(Met) + 19 tRNA(Phe) + 24 tRNA(Pro) + 27 tRNA(Ser) + 19 tRNA(Thr) + 4 tRNA(Trp) + 36 tRNA(Val) + 34 tRNA(Asp) + 55 tRNA (Glu) + PAS_chr4_0844_peptide | cytoplasm | - | - | -